One subsystem of AGORA2 Cutibacterium acnes HL096PA2, a genome-scale metabolic model of Cutibacterium acnes HL096PA2, version 2.01: 481 reactions and 112 genes.

1. Demand for ATP, Cytosolic
   ATP + H2O → ADP + H+ + phosphate  (cytosol)

2. DNA replication
   → DNA replication  (cytosol)
   Genes: HMPREF9338_RS10610 and HMPREF9338_RS07085 and (WP_002519968.1 or HMPREF9338_RS03205) and (HMPREF9338_RS01790 or WP_002515747.1) and HMPREF9338_RS09855 and unknown genes and HMPREF9338_RS01835 and HMPREF9338_RS11845 and HMPREF9338_RS09840 and (HMPREF9338_RS01215 or WP_002516468.1 or HMPREF9338_RS07155 or WP_002517034.1) and unknown genes and HMPREF9338_RS03010 and unknown gene and (HMPREF9338_RS09420 or WP_002515607.1) and unknown gene and HMPREF9338_RS10385 and HMPREF9338_RS01795 and HMPREF9338_RS03220 and unknown genes and (WP_002519783.1 or HMPREF9338_RS01840)

3. Protein biosynthesis
   → Protein biosynthesis  (cytosol)
   Genes: HMPREF9338_RS11440 and HMPREF9338_RS10525 and HMPREF9338_RS11240 and HMPREF9338_RS11985 and HMPREF9338_RS06245 and (HMPREF9338_RS10615 or WP_002517988.1) and HMPREF9338_RS11410 and HMPREF9338_RS03070 and HMPREF9338_RS10510 and (HMPREF9338_RS06450 or HMPREF9338_RS00815) and unknown gene and HMPREF9338_RS10250 and HMPREF9338_RS11270 and HMPREF9338_RS01220 and HMPREF9338_RS10245 and HMPREF9338_RS11230 and HMPREF9338_RS11320 and HMPREF9338_RS09135 and HMPREF9338_RS10025 and HMPREF9338_RS01210 and HMPREF9338_RS11400 and HMPREF9338_RS05970 and HMPREF9338_RS11430 and HMPREF9338_RS06105 and HMPREF9338_RS06715 and unknown gene and HMPREF9338_RS11445 and unknown gene and HMPREF9338_RS11350 and (WP_002518698.1 or HMPREF9338_RS03290) and HMPREF9338_RS00650 and HMPREF9338_RS11435 and HMPREF9338_RS06285 and HMPREF9338_RS11360 and HMPREF9338_RS08835 and HMPREF9338_RS09110 and (HMPREF9338_RS00830 or HMPREF9338_RS06345) and HMPREF9338_RS11275 and HMPREF9338_RS11620 and (HMPREF9338_RS11185 or HMPREF9338_RS00820) and HMPREF9338_RS11425 and HMPREF9338_RS11355 and HMPREF9338_RS10480 and HMPREF9338_RS06125 and HMPREF9338_RS11500 and HMPREF9338_RS06085 and HMPREF9338_RS02880 and HMPREF9338_RS06110 and HMPREF9338_RS06480 and HMPREF9338_RS11390 and (HMPREF9338_RS00825 or HMPREF9338_RS11415) and (HMPREF9338_RS00810 or HMPREF9338_RS10915) and HMPREF9338_RS11420 and HMPREF9338_RS11380 and unknown gene and HMPREF9338_RS11370 and HMPREF9338_RS01205 and (HMPREF9338_RS11495 or HMPREF9338_RS00635) and HMPREF9338_RS06120 and HMPREF9338_RS10255 and HMPREF9338_RS11365 and HMPREF9338_RS11395 and HMPREF9338_RS03855 and HMPREF9338_RS06935 and HMPREF9338_RS11235 and HMPREF9338_RS11510 and HMPREF9338_RS11385 and HMPREF9338_RS11615 and HMPREF9338_RS01155 and HMPREF9338_RS11505 and HMPREF9338_RS01785 and HMPREF9338_RS11345 and unknown gene and HMPREF9338_RS11520 and HMPREF9338_RS11405 and HMPREF9338_RS11375 and HMPREF9338_RS08840

4. RNA transcription
   → RNA transcription  (cytosol)
   Genes: HMPREF9338_RS12580 and HMPREF9338_RS11515 and unknown gene and HMPREF9338_RS06580 and unknown gene and (HMPREF9338_RS06340 or WP_002520215.1) and HMPREF9338_RS09790 and HMPREF9338_RS11250 and unknown gene and HMPREF9338_RS06270 and HMPREF9338_RS01540 and unknown gene and HMPREF9338_RS11245

Boundary reactions, cytosol, leaves the system: 4-Hydroxy-benzyl alcohol; 5-deoxyribose; 5-Methylthio-D-ribose; S-Adenosyl-4-methylthio-2-oxobutanoate; Hydroquinone; Sodium; Biotin; 5-Deoxyadenosine; L-homocysteine; teichuronic acid (GlcA + GalNac, 45 repeating unit); [ThiS protein].

Boundary reactions, cytosol, both ways: 4,5-dihydroxy-2,3-pentanedione; Produced biomass; Peptidoglycan polymer (n-1 subunits); Sulfur; Thiocarboxy-[ThiS protein].

Boundary reactions, extracellular space, both ways: 1-hydroxy S-ibuprofen; 1-hydroxy S-ibuprofen-glucuronide; 1-OH-midazolam-glucuronide; 1-OH-midazolam; 2-Demethylmenaquinone 8; 2-hydroxy-atorvastatin-acid / ortho-hydroxy-atorvastatin acid; 2-hydroxy-atorvastatin-acyl-glucuronide; 2-hydroxy-atorvastatin-lactone / ortho-hydroxy-atorvastatin lactone; 2-hydroxy-atorvastatin-lactone-glucuronide; 2-hydroxy-S-ibuprofen; 2-hydroxy S-ibuprofen-glucuronide; 2-Hydroxycarbamazepine; 2-Hydroxy Carbamazepine Glucuronide; 2-Hydroxymetronidazole; 2-Hydroxymetronidazole Glucuronide; 3-hydroxy S-ibuprofen; 3-hydroxy S-ibuprofen-glucuronide; 3-methoxy-acetaminophen; 3-Hydroxycarbamazepine; 3-Hydroxy Carbamazepine Glucuronide; 3-Hydroxydesloratadine; 3-Hydroxydesloratadine Glucuronide; 3-Hydroxy N-Desethylamiodarone (3-Hydroxy_MDEA) (M8); 3-Hydroxy N-Desethylamiodarone Glucuronide (3-Hydroxy_MDEA_Glc) (M15); 3-Hydroxymorphinan; 3-Hydroxymorphinan O-Glucuronide; 4-Amino-5-hydroxymethyl-2-methylpyrimidine; 4-Dehydroxytempol; 4-Dehydroxytempol 1-O-Glucuronide; 4-OH-midazolam-glucuronide; 4-Hydroxydiclofenac; 4-Hydroxydiclofenac Glucuronide; 4-Hydroxybenzyl Ketoprofen; 4-Hydroxybenzyl Ketoprofen Glucuronide; 4-Hydroxy Levamisole (M1); 4-Hydroxy Levamisole Glucuronide; 4-Hydroxymethamphetamine; 4-Hydroxymethamphetamine Glucuronide; 4-Hydroxypropanolol; 4-Hydroxypropranolol Glucuronide; 4-Hydroxytriazolam; 4-Hydroxy Triazolam Glucuronide; 4-Hydroxyvoriconazole; 4-Hydroxyvoriconazole Glucuronide; 4-OH-midazolam; 5-Hydroxy-Sulfapyridine; 5-Hydroxy-Sulfapyridine-O-Glucuronide; 5-hydroxy-fluvastatin; 5-hydroxy-fluvastatin-glucuronide; 6-beta-OH-gliclazide; 6-beta-OH-gliclazide-glucuronide; 6-hydroxy-fluvastatin; 6-hydroxy-fluvastatin-glucuronide; 7-beta-OH-gliclazide; 7-beta-OH-gliclazide-glucuronide; 7-hydroxy-Efavirenz; 7-hydroxy-Efavirenz Glucuronide; 8,14-Dihydroxyefavirenz; 8,14-Dihydroxyefavirenz Glucuronide; 8-hydroxy-Efavirenz; 8-hydroxy-Efavirenz Glucuronide; chenodeoxycholate; N-Hydroxylated Phenacetin; N-Hydroxylated Phenacetin Glucuronide; R-6-Hydroxywarfarin; R-6-Hydroxywarfarin Glucuronate; R-7-Hydroxywarfarin; R-7-Hydroxy Warfarin Glucuronate; R-8-Hydroxywarfarin; R-8-Hydroxywarfarin Glucuronate; S-4-Hydroxywarfarin; S-4-Hydroxywarfarin Glucuronate; S-6-Hydroxywarfarin; S-6-Hydroxywarfarin Glucuronate; Acetate; Acetyl 4-Aminobenzoylglycine; Acetyl 4-Aminobenzoylglycine Glucuronide; N-acetyl-D-glucosamine; acetaminophen/ paracetamol; Acetaminophen Glucuronide; Acetaminophen glucuronide; (R)-Acetoin; Adenine; Adenosylcobalamin; D-alanine; L-alanine; L-alanyl-L-aspartate; L-alanyl-L-glutamine; L-alanyl-L-glutamate; L-alanylglycine; L-alanyl-L-histidine; L-alanyl-L-leucine; L-alanyl-L-threonine; Allantoin; 4-Hydroxyalprazolam; 4-Hydroxyalprazolam Glucuronide; Alpha-Hydroxyalprazolam; Alpha-Hydroxyalprazolam Glucuronide; Desmethylalfentanil (AM14); Desmethylalfentanil Glucuronide (AM14 Glucuronide); AM1c (cyclosporine); AM1c-glucuronide (cyclosporine); N-(4-Hydroxyphenyl)Propanamide (AM5); N-(4-Hydroxyphenyl)Propanamide Glucuronide (AM5 Glucuronide); Desmethylnoralfentanil (AM6); Desmethylnoralfentanil Glucuronide (AM6 Glucuronide); Amiodarone; Carboxylamiodarone (M12); Carboxylamiodarone Glucuronide (M19); Amiodarone Glucuronide (M16); 4-Aminobenzoylglycine; 4-Aminobenzoylglycine Glucuronide; Oxidation Product Of M3 M6; Amantadine M6 Glucuronide; D-Arabinose; Arbutin; L-arginine; L-asparagine; atorvastatin-acid; atorvastatin-acyl-glucuronide / G2; atorvastatin-ether-glucuronide -G1; atorvastatin-lactone; atorvastatin-lactone-ether-glucuronide / G3; (Bis-(P-Hydroxyphenyl)-Pyridyl-2-Methane; Bis-(P-Hydroxy-Phenyl)-Pyridyl-2-Methane Glucuronide; BILR 355; BILR M10; BILR M12; BILR M14; BILR M15; BILR M16; BILR M7; Bosentan; Bosentan Glucuronide; Biotin; benzoate; Benzoic Acid Glucuronide; calcium(2+); S-carboxy ibuprofen; S-carboxy ibuprofen glucuronide; Cob(I)alamin; Cob(II)alamin; Carbamazepine; Carbamazepine Glucuronide; Cadmium; CD6168; CD6168 Glucuronide; cellobiose; L-cysteinylglycine; Chloramphenicol.

Boundary reactions, extracellular space, both ways: Chloramphenicol 3-Glucuronide; Cholate; Citrate; Chloride; Celecoxib; Carboxycelecoxib; Carboxycelecoxib Glucuronide; Celecoxib Glucuronide; Clopidogrel Carboxylic Acid; Clopidogrel Acyl-Beta-D-Glucuronide; Carbon dioxide; Co2+; cerivastatin-M1; cerivastatin-M23; cytosine; Cu2+; cerivastatin-M1-glucuronide; cerivastatin-M23-glucuronide; L-cysteine; Deaminated Amiodarone (M5); Deaminated Amiodarone Glucuronide (M14); Diclofenac; Diclofenac Acyl Glucuronide; deoxycholic acid; Di-N-Desethylamiodarone (DDEA); Di-N-Desethylamiodarone Glucuronide Conjugate (DDEA_Glc); Desmethylastemizole; Desmethylastemozole Glucuronide; Gemcitabine; 2,2-Difluorodeoxyuridine; glycochenodeoxycholate; Digoxin; Digoxin 16-Glucuronide; Deleobuvir; Deleobuvir Glucuronide; Dimethyl sulfide; Dimethyl sulfoxide; 5-O-Desmethyl Donepezil; 6-O-Desmethyldonepezil; Donepezil Metabolite M11; Donepezil Metabolite M12; Donepezil Metabolite M13; Donepezil Metabolite M14; Donepezil Metabolite M9; Etravarine Dihydroxylated (M4, M5, M6); Etravarine Dihydroxylated Glucuronide; Dihydroxyvoriconazole; Dihydroxyvoriconazole Glucuronide; 2-deoxy-D-ribose; Dextrorphan; Dextrorphan O-Glucuronide; Efavirenz; Efavirenz Glucuronide; Eltrombopag; Eltrombopag Glucuronide (M2); Eltrombopag M3 (Glucuronide Conjugate); Eltrombopag M4 (Glucuronide Conjugate); Estradiol c; 17beta-estradiol 3-glucosiduronic acid; Estriol c; 16-Glucuronide-estriol; Estrone cytosol; estrone 3-glucosiduronic acid; Ezetimibe; Ezetimibe Glucuronide; Fe2+; Fe3+; Formate; D-Fructose; fluvastatin; fluvstatin-glucuronide; des-isopropyl-dihydro-fluvastatin-tetranor; des-isopropyl-dihydro-fluvastatin-tetranor-glucuronide; D-Galactose; galactitol; D-Glucosamine; glycolaldehyde; glycocholate; glucuronide-conjugate of 3-methoxy-acetaminophen; D-glucose; D-glucuronate; Galantamine; Galantamine Glucuronide; Glycine; Glycyl-L-asparagine; Glycyl-L-aspartate; glycine betaine; Glycerol; Glycerol 3-phosphate; Gly-Cys; Glycyl-L-glutamine; Glycyl-L-glutamate; Glycylleucine; Glycyl-L-methionine; Glycylphenylalanine; Glycylproline; Glycyl-L-tyrosine; Gemfibrozil; Gemfibrozil 1-O-Beta-Glucuronide; Gemfibrozil M1 (4-Ring Hydroxylated Metabolite); Gemfibrozil M2 (Benzyl Alcohol Metabolite); Gemfibrozil M3 (Benzoic Acid Metabolite); M3 Glucuronide; M2 Glucuronide; M1 Glucuronide; glucuronide-thiomethyl-acetaminophen conjugate; proton; Water; Hydrogen sulfide; Hg2+; Hesperetin; Hesperetin 3,7-Diglucuronide; Hesperetin 3-O-Glucuronide (Aglycone Of Hesperidin); Hesperetin 3-O-Sulfate; Hesperetin 3-O-Glucuronide 7-Sulfate; Hesperetin 7-O-Glucuronide (Aglycone Of Hesperidin); Hesperetin 7-O-Sulfate; Hesperetin 7-O-Glucuronide 3-Sulfate; Hypoxanthine; ibuprofen-S; ibuprofen acyl glucuronide; L-isoleucine; Indomethacin; Indomethacin Glucuronide; Indole; myo-inositol; Indinavir; Indanyl Glucuronide M1; Isosorbide 5-Mononitrate; Isosorbide 5-Mononitrate 2-Beta-D-Glucuronide; potassium; Ketoprofen (2-(3-Benzoylphenyl)Propionic Acid); Ketoprofen Glucuronide; D-lactate; L-lactate; Lactulose; L-leucine; Losartan-E3174/ losartan-M6; Losartan; Losartan-N1-glucuronide; Losartan-M4 (glucuronide derivative); Losartan-N2-glucuronide / Losartan-M7; L-lysine; Maltose; Maltohexaose; maltotriose; D-Mannose; Midazolam; Midazolam Glucuronide; Midazolam-Glucuronide.

Boundary reactions, extracellular space, both ways: D-Methionine; L-methionine; L-methionyl-L-alanine; L-methionine-R-sulfoxide; L-Methionine Sulfoxide; magnesium; Misonidazole; Misonidazole Glucuronide; Mn2+; D-Mannitol; Menaquinone 8; Morphine; Morphine 3-Glucuronide; Morphine 6-Glucuronide; Metronidazole; Metronidazole Beta-D-Glucuronide; Nitrous oxide; Sodium; Nicotinate; Nicotinamide; Ammonium; NMN; Nitric oxide; Nitrite; Nitrate; Nisoldipine (M5); Nisoldipine (M5) Glucuronide; Norverapamil; Norverapamil Glucuronide; O2; O-Desmethylepigalantamine; O-Desmethylepigalantamine Glucuronide; O-Desmethylgalantamine; O-Desmethylgalantamine Glucuronide; Etravarine Monohydroxylated (M1, M2, M3); Etravarine Monohydroxylated Glucuronide (M7); P-Hydroxyphenobarbital; Phenobarbital O-Glucuronide; Ornithine; Lead; L-phenylalanine; Protoheme; p-hydroxyphenylpropionic acid; 3-(3-Hydroxyphenyl)Propionate Glucuronide; Phenacetin Glucuronide; hydrogenphosphate; Pimelate; (R)-Pantothenate; Propionate; Diphosphate; L-proline; Probenecid; Probenecid Acyl Beta-D-Glucuronide; Prontosil; Prontosil Glucuronide; Propranolol; Propranolol Glucuronide; Paroxetine Mi; Paroxetine Mii; Paroxetine Mii Glucuronide; Paroxetine Mi Glucuronide; pitavastatin; pitavastatin-glucuronide; pravastatin; pravastatin glucuronide; Pyridoxine; R406; Lactam N-Glucuronide Of R406; R529; Glucuronide R529; Regorafenib; regorafenib-N-ß-glucuronide; Repaglinide; Repaglinide Acyl-Beta-D-Glucuronide; D-ribose; Riboflavin; SKF 104557 (N-Despropyl Ropinirole); SKF 104557 Carbamyl Glucuronide; SKF 96990; SKF 96990 Glucuronide; Hydroxy Ropinirole; SKF 89124 Glucuronide; rosuvastatin; rosuvastatin-glucuronide; Salicin; Sb-611855 (Intermediate Of M3); Sb_Y (Intermediate Of M4); D-glucitol; SCH 488128; SCH 57871; SCH 57871 Glucuronide; D-serine; L-serine; Nw 1689 (N-Dealkylated Safinamide); Nw 1689 Acyl Glucuronide; Sulfathiazole; Sulfathiazole Glucuronide; simvastatin-acyl-glucuronide; 2-Sulfamoylacetylphenol; 2-Sulfamoylacetylphenol Glucuronide; simvastatin dihydroxy acid form; SN-38; SN38 glucuronide; sulfate; Spermidine; Sulfinpyrazone; Sulfinpyrazone Glucuronide; Sulfinpyrazone Sulfone; Sulfinpyrazone Sulfone Glucuronide; Sitagliptin; Sitagliptin M3 (Ether Glucuronide Conjugate Of A Hydroxylated Derivative); Sitagliptin M4 (N-Carbomyl Glucuronide Conjugate); Succinate; Sucrose; N-(2-Methyl-3-Chlorophenyl)-Anthranilic Acid; Taurine; taurocholate; taurochenodeoxycholate; Taurodeoxycholic acid; Troglitazone; Troglitazone Glucuronide; Thiamin; thiomethyl-sulphoxide-conjugate-acetaminophen; Tolfenamic Acid; Tolfenamic Acid 1A; Tolfenamic Acid 1B; Tolfenamic Acid 1X; Tolfenamic Acid 2; Tolfenamic Acid 2A; Tolfenamic Acid 3; Tolfenamic Acid 4; N-(2-Hydroxymethyl-3-Chlorophenyl)-Anthranilic Acid; N-(2-Hydroxymethyl-3-Chloro-4-Hydroxyphenyl)-Anthranilic Acid; N-(2-Formyl-3-Chlorophenyl) Anthranilic Acid; N-(2-Methyl-3- Chloro-4-Hydroxyphenyl)-Anthranilic Acid; Tolfenamic Acid M4A; N-(2-Methyl-3-Chloro-5-Hydroxyphenyl)-Anthranilic Acid; Tolfenamic Acid M5A; Tolfenamic Acid M5B; N-(2-Carboxy-3-Chlorophenyl)-Anthranilic Acid; N-(2-Methyl-3-Chloro-4-Metoxyphenyl)-Anthranilic Acid; Telmisartan; Telmisartan Glucuronide; thiomethyl-conjugate-acetaminophen; Tolcapone; Tolcapone N-Acetyl Amino Metabolite; Tolcapone N-Acetyl Amino Glucuronide; Tolcapone Amine Derivative; Tolcapone Amine Glucuronide; Tolcapone 3-Beta-D-Glucuronide.

Boundary reactions, extracellular space, both ways: Tempol 1-O-Glucuronide And 4-O-Glucoside; Tempol 4-O-Glucoside; Tempol 4-O-Glucuronide; Tempol Hydroxylamine; Trehalose; L-tryptophan; thiomethyl-sulphoxide-acetaminophen-glucuronide; L-tyrosine; uracil; L-valine; Zinc.

Genes: HMPREF9338_RS10610, HMPREF9338_RS07085, WP_002519968.1, HMPREF9338_RS03205, HMPREF9338_RS01790, WP_002515747.1, HMPREF9338_RS09855, HMPREF9338_RS01835, HMPREF9338_RS11845, HMPREF9338_RS09840, HMPREF9338_RS01215, WP_002516468.1, HMPREF9338_RS07155, WP_002517034.1, HMPREF9338_RS03010, HMPREF9338_RS09420, WP_002515607.1, HMPREF9338_RS10385, HMPREF9338_RS01795, HMPREF9338_RS03220, WP_002519783.1, HMPREF9338_RS01840, HMPREF9338_RS11440, HMPREF9338_RS10525, HMPREF9338_RS11240, HMPREF9338_RS11985, HMPREF9338_RS06245, HMPREF9338_RS10615, WP_002517988.1, HMPREF9338_RS11410, HMPREF9338_RS03070, HMPREF9338_RS10510, HMPREF9338_RS06450, HMPREF9338_RS00815, HMPREF9338_RS10250, HMPREF9338_RS11270, HMPREF9338_RS01220, HMPREF9338_RS10245, HMPREF9338_RS11230, HMPREF9338_RS11320, HMPREF9338_RS09135, HMPREF9338_RS10025, HMPREF9338_RS01210, HMPREF9338_RS11400, HMPREF9338_RS05970, HMPREF9338_RS11430, HMPREF9338_RS06105, HMPREF9338_RS06715, HMPREF9338_RS11445, HMPREF9338_RS11350, WP_002518698.1, HMPREF9338_RS03290, HMPREF9338_RS00650, HMPREF9338_RS11435, HMPREF9338_RS06285, HMPREF9338_RS11360, HMPREF9338_RS08835, HMPREF9338_RS09110, HMPREF9338_RS00830, HMPREF9338_RS06345, HMPREF9338_RS11275, HMPREF9338_RS11620, HMPREF9338_RS11185, HMPREF9338_RS00820, HMPREF9338_RS11425, HMPREF9338_RS11355, HMPREF9338_RS10480, HMPREF9338_RS06125, HMPREF9338_RS11500, HMPREF9338_RS06085, HMPREF9338_RS02880, HMPREF9338_RS06110, HMPREF9338_RS06480, HMPREF9338_RS11390, HMPREF9338_RS00825, HMPREF9338_RS11415, HMPREF9338_RS00810, HMPREF9338_RS10915, HMPREF9338_RS11420, HMPREF9338_RS11380, HMPREF9338_RS11370, HMPREF9338_RS01205, HMPREF9338_RS11495, HMPREF9338_RS00635, HMPREF9338_RS06120, HMPREF9338_RS10255, HMPREF9338_RS11365, HMPREF9338_RS11395, HMPREF9338_RS03855, HMPREF9338_RS06935, HMPREF9338_RS11235, HMPREF9338_RS11510, HMPREF9338_RS11385, HMPREF9338_RS11615, HMPREF9338_RS01155, HMPREF9338_RS11505, HMPREF9338_RS01785, HMPREF9338_RS11345, HMPREF9338_RS11520, HMPREF9338_RS11405, HMPREF9338_RS11375, HMPREF9338_RS08840, HMPREF9338_RS12580, HMPREF9338_RS11515, HMPREF9338_RS06580, HMPREF9338_RS06340, WP_002520215.1, HMPREF9338_RS09790, HMPREF9338_RS11250, HMPREF9338_RS06270, HMPREF9338_RS01540, HMPREF9338_RS11245

Subsystem: Exchange/demand reaction